Model Exported from COBRA Toolbox (hongzhonglu/yeast_GEM_multi_omics_analysis): Ubiquinone and other terpenoid-quinone biosynthesis
Organism: Saccharomyces cerevisiae S288C
3 reactions.

reaction | equation | compartment | EC | gene rule | PMID
r_0070: 4-hydroxybenzoate formation | 4-hydroxybenzoyl-CoA + H2O => 4-hydroxybenzoate + CoA + H+ | cytoplasm | - | - | -
r_0461: geranylgeranyltranstransferase | geranylgeranyl diphosphate + isopentenyl diphosphate => diphosphate + pentaprenyl diphosphate | cytoplasm | - | - | -
r_1685: chorismate pyruvate lyase | chorismate => 4-hydroxybenzoate + pyruvate | cytoplasm | - | - | -